formaldehyde oxidation I in an organism or community that the file does not name
Subsystem of B_wexlerae (DriesClose/Validation-PaRMMoSaHN), a genome-scale metabolic model of an organism or community that the file does not name. It holds 5 reactions and 2 genes.

1. D-glucose-6-phosphate aldose-ketose-isomerase, EC 5.3.1.9
   D-glucose-6-phosphate <-> D-fructose-6-phosphate  (cytosol)
   Genes: KMAKEL_10555
   KEGG R00771; MetaNetX MNXR106678

2. beta-D-Glucose 6-phosphate ketol-isomerase, EC 5.3.1.9
   beta-D-Glucose 6-phosphate <-> D-fructose-6-phosphate  (cytosol)
   Genes: KMAKEL_10555

3. 6-Phospho-D-glucono-1,5-lactone lactonohydrolase, EC 3.1.1.31
   H2O + 6-phospho-D-glucono-1-5-lactone -> H+ + 6-Phospho-D-gluconate  (cytosol)
   Genes: KMAKEL_00605
   KEGG R02035; MetaNetX MNXR102539

4. alpha-D-Glucose 6-phosphate ketol-isomerase, EC 5.3.1.9
   D-glucose-6-phosphate <-> beta-D-Glucose 6-phosphate  (cytosol)
   Genes: KMAKEL_10555

5. alpha-D-Glucose 6-phosphate ketol-isomerase, EC 5.3.1.9
   6-O-phosphonato-alpha-D-glucopyranose <-> 6-O-phosphonato-beta-D-fructofuranose  (cytosol)
   Genes: KMAKEL_10555

Genes: KMAKEL_10555, KMAKEL_00605